TBE6-bin-02_model_KBase_model (celawson87/reverseEcology): Nitrogen metabolism
Organism: an organism or community that the file does not name
4 reactions and 7 genes.
The model file names no subsystems; reactions are grouped by the subsystem or pathway that their identifiers have in BiGG, VMH, KEGG or MetaCyc, so a group may be only a fragment of its pathway.

1. ammonium-hydroxide:NADP+ oxidoreductase (rxn00568_c0), EC 1.6.6.-, 1.7.1.15, 1.7.1.4
   3 NADH + 5 H+ + Nitrite → 2 H2O + 3 NAD + NH3  (cytosol_0)
   Genes: TBE6-bin-02.genome.CDS.6095 or TBE6-bin-02.genome.CDS.5296 or TBE6-bin-02.genome.CDS.5592 or TBE6-bin-02.genome.CDS.4109 or TBE6-bin-02.genome.CDS.4282

2. carbonate hydro lyase carbon dioxide forming (rxn00102_c0), EC 4.2.1.1
   H+ + H2CO3 ⇌ H2O + CO2  (cytosol_0)
   Genes: TBE6-bin-02.genome.CDS.4454

3. ammonia NAD oxidoreductase (rxn00109_c0), EC 1.7.1.10, 1.7.99.1
   H2O + NAD + NH3 ⇌ NADH + 2 H+ + Hydroxylamine  (cytosol_0)
   Genes: TBE6-bin-02.genome.CDS.3854

4. Nitrite reductase NADPH (rxn00569_c0), EC 1.7.1.4
   3 NADPH + 5 H+ + Nitrite → 2 H2O + 3 NADP + NH3  (cytosol_0)
   Genes: TBE6-bin-02.genome.CDS.6095 or TBE6-bin-02.genome.CDS.5296 or TBE6-bin-02.genome.CDS.5592 or TBE6-bin-02.genome.CDS.4282 or TBE6-bin-02.genome.CDS.4109